ModelinRefCondition_biliverd (SystemsBioinformatics/cbmpy): Galactolipids metabolism
Organism: an organism or community that the file does not name
23 reactions.
The model file names no subsystems; reactions are grouped by the subsystem or pathway that their identifiers have in BiGG, VMH, KEGG or MetaCyc, so a group may be only a fragment of its pathway.

reaction | equation | compartment | EC | gene rule | PMID
Phosphatidate phosphatase (n-C18_3) | H2O + 1,2-dioctadec-6-9-12-trienoyl-sn-glycerol 3-phosphate => Phosphate + 1,2-Diacyl-sn-glycerol (dioctadec-6-9-12-trienoyl, n-C18_3) | cytosol | - | - | -
UDPgalactose_1,2-diacylglycerol 3-beta-D-galactosyltransferase (n-C18_3) | UDPgalactose + 1,2-Diacyl-sn-glycerol (dioctadec-6-9-12-trienoyl, n-C18_3) => H+ + UDP + 1,2-Diacyl-3-beta-D-galactosyl-sn-glycerol (n-C18_3) | cytosol | - | - | -
digalactosyldiacylglycerol synthase (n-C18_3) | UDPgalactose + 1,2-Diacyl-3-beta-D-galactosyl-sn-glycerol (n-C18_3) => UDP + Digalactosyl-diacylglycerol(n-C18_3) | cytosol | - | - | -
Phosphatidate phosphatase (n-C18_1) | H2O + 1,2-dioctadec-9-enoyl-sn-glycerol 3-phosphate => Phosphate + 1,2-Diacyl-sn-glycerol (dioctadec-9-enoyl, n-C18_1) | cytosol | - | - | -
UDPgalactose_1,2-diacylglycerol 3-beta-D-galactosyltransferase (n-C18_1) | UDPgalactose + 1,2-Diacyl-sn-glycerol (dioctadec-9-enoyl, n-C18_1) => H+ + UDP + 1,2-Diacyl-3-beta-D-galactosyl-sn-glycerol (n-C18_1) | cytosol | - | - | -
digalactosyldiacylglycerol synthase (n-C18_1) | UDPgalactose + 1,2-Diacyl-3-beta-D-galactosyl-sn-glycerol (n-C18_1) => UDP + Digalactosyl-diacylglycerol(n-C18_1) | cytosol | - | - | -
Phosphatidate phosphatase (n-C18_4) | H2O + 1,2-dioctadec-6-9-12-15-tetraenoyl-sn-glycerol 3-phosphate => Phosphate + 1,2-Diacyl-sn-glycerol (dioctadec-6-9-12-15-tetraenoyl, n-C18_4) | cytosol | - | - | -
UDPgalactose_1,2-diacylglycerol 3-beta-D-galactosyltransferase (n-C18_4) | UDPgalactose + 1,2-Diacyl-sn-glycerol (dioctadec-6-9-12-15-tetraenoyl, n-C18_4) => H+ + UDP + 1,2-Diacyl-3-beta-D-galactosyl-sn-glycerol (n-C18_4) | cytosol | - | - | -
digalactosyldiacylglycerol synthase (n-C18_4) | UDPgalactose + 1,2-Diacyl-3-beta-D-galactosyl-sn-glycerol (n-C18_4) => UDP + Digalactosyl-diacylglycerol(n-C18_4) | cytosol | - | - | -
Phosphatidate phosphatase (n-C18_2) | H2O + 1,2-dioctadec-9-12-dienoyl-sn-glycerol 3-phosphate => Phosphate + 1,2-Diacyl-sn-glycerol (dioctadec-9-12-dienoyl, n-C18_2) | cytosol | - | - | -
UDPgalactose_1,2-diacylglycerol 3-beta-D-galactosyltransferase (n-C18_2) | UDPgalactose + 1,2-Diacyl-sn-glycerol (dioctadec-9-12-dienoyl, n-C18_2) => H+ + UDP + 1,2-Diacyl-3-beta-D-galactosyl-sn-glycerol (n-C18_2) | cytosol | - | - | -
digalactosyldiacylglycerol synthase (n-C18_2) | UDPgalactose + 1,2-Diacyl-3-beta-D-galactosyl-sn-glycerol (n-C18_2) => UDP + Digalactosyl-diacylglycerol(n-C18_2) | cytosol | - | - | -
UDPgalactose_1,2-diacylglycerol 3-beta-D-galactosyltransferase (n-C16_0) | UDPgalactose + 1,2-Diacyl-sn-glycerol (dihexadecanoyl, n-C16_0) => H+ + 1,2-Diacyl-3-beta-D-galactosyl-sn-glycerol (n-C16) + UDP | cytosol | - | - | -
digalactosyldiacylglycerol synthase (n-C16_0) | UDPgalactose + 1,2-Diacyl-3-beta-D-galactosyl-sn-glycerol (n-C16) => Digalactosyl-diacylglycerol(n-C16) + UDP | cytosol | - | - | -
UDPgalactose_1,2-diacylglycerol 3-beta-D-galactosyltransferase (n-C16_1) | UDPgalactose + 1,2-Diacyl-sn-glycerol (dihexadec-9-enoyl, n-C16_1) => H+ + UDP + 1,2-Diacyl-3-beta-D-galactosyl-sn-glycerol (n-C16_1) | cytosol | - | - | -
digalactosyldiacylglycerol synthase (n-C16_1) | UDPgalactose + 1,2-Diacyl-3-beta-D-galactosyl-sn-glycerol (n-C16_1) => UDP + Digalactosyl-diacylglycerol(n-C16_1) | cytosol | - | - | -
UDPgalactose_1,2-diacylglycerol 3-beta-D-galactosyltransferase (n-C18_1) | UDPgalactose + 1,2-Diacyl-sn-glycerol (dioctadec-11-enoyl, n-C18_1) => H+ + UDP + 1,2-Diacyl-3-beta-D-galactosyl-sn-glycerol (n-C18_1) | cytosol | - | - | -
digalactosyldiacylglycerol synthase (n-C18_1) | UDPgalactose + 1,2-Diacyl-3-beta-D-galactosyl-sn-glycerol (n-C18_1) => UDP + Digalactosyl-diacylglycerol(n-C18_1) | cytosol | - | - | -
UDPgalactose_1,2-diacylglycerol 3-beta-D-galactosyltransferase (n-C18_0) | UDPgalactose + 1,2-Diacyl-sn-glycerol (dioctadecanoyl, n-C18_0) => H+ + UDP + 1,2-Diacyl-3-beta-D-galactosyl-sn-glycerol (n-C18_0) | cytosol | - | - | -
digalactosyldiacylglycerol synthase (n-C18_0) | UDPgalactose + 1,2-Diacyl-3-beta-D-galactosyl-sn-glycerol (n-C18_0) => UDP + Digalactosyl-diacylglycerol(n-C18_0) | cytosol | - | - | -
Phosphatidate phosphatase (n-C18_3) | H2O + 1,2-dioctadec-9-12-15-trienoyl-sn-glycerol 3-phosphate => Phosphate + 1,2-Diacyl-sn-glycerol (dioctadec-9-12-15-trienoyl, n-C18_3) | cytosol | - | - | -
UDPgalactose_1,2-diacylglycerol 3-beta-D-galactosyltransferase (n-C18_3) | UDPgalactose + 1,2-Diacyl-sn-glycerol (dioctadec-9-12-15-trienoyl, n-C18_3) => H+ + UDP + 1,2-Diacyl-3-beta-D-galactosyl-sn-glycerol (n-C18_3) | cytosol | - | - | -
digalactosyldiacylglycerol synthase (n-C18_3) | UDPgalactose + 1,2-Diacyl-3-beta-D-galactosyl-sn-glycerol (n-C18_3) => UDP + Digalactosyl-diacylglycerol(n-C18_3) | cytosol | - | - | -